Alternate Carbon in Pseudomonas putida KT2440
Subsystem of m9-EX_glc_e:7.44Context_Model (extrevaro/e-merlin), a genome-scale metabolic model of Pseudomonas putida KT2440. It holds 5 reactions and 4 genes.
The model file names no subsystems; reactions are grouped by the subsystem or pathway that their identifiers have in BiGG, VMH, KEGG or MetaCyc, so a group may be only a fragment of its pathway.

reaction | equation | compartment | EC | gene rule | PMID
ACONMT: Trans-aconitate methyltransferase | Trans-Aconitate + S-Adenosyl-L-methionine -> E-3-carboxy-2-pentenedioate 6-methyl ester + S-Adenosyl-L-homocysteine | cytosol | 2.1.1.144 | PP_2545 | -
MANE: Manose epimerase | D-Mannose <-> D-Glucose | cytosol | - | PP_1014 | -
13PPDH2_1: 1,3-propanediol dehydrogenase | H+ + L-Lactaldehyde + NADPH <-> 1,3-Propanediol + NADP+ | cytosol | - | PP_2492 | -
ALDD3y_copy2: Aldehyde dehydrogenase (propanal, NADP) | H2O + NADP+ + Propanal -> 2 H+ + NADPH + Propionate (n-C3:0) | cytosol | - | PP_2492 | -
REPHACCOAT: Ring 1 2 epoxyphenylacetyl CoA thioesterase | H2O + Ring 1,2-epoxyphenylacetyl-CoA -> CoA + Ring 1 2 epoxyphenylacetate | cytosol | - | PP_3285 | -